One subsystem of KBase model GCF_000317105.1, a genome-scale metabolic model of Oxynema acuminatum PCC 6304: 3 reactions and 4 genes.
The model file names no subsystems; reactions are grouped by the subsystem or pathway that their identifiers have in BiGG, VMH, KEGG or MetaCyc, so a group may be only a fragment of its pathway.

reaction | equation | compartment | EC | gene rule | PMID
L-aspartate 1-carboxy-lyase (beta-alanine-forming) | L-Aspartate + H+ -> CO2 + beta-Alanine | cytosol | 4.1.1.11, 4.1.1.15 | OSCIL6304_RS26490 | -
3-aminopropanal:NAD+ oxidoreductase | NADH + 2 H+ + beta-Alanine <-> H2O + NAD + 3-Aminopropanal | cytosol | 1.2.1.-, 1.2.1.19, 1.2.1.3 | OSCIL6304_RS28520 and OSCIL6304_RS18105 | -
(R)-Pantoate:beta-alanine ligase (AMP-forming) | ATP + beta-Alanine + Pantoate -> PPi + AMP + 2 H+ + PAN | cytosol | 6.3.2.1 | OSCIL6304_RS20540 | -

Subsystem: beta-Alanine metabolism